Integrated stress response (ISR) signaling pathway - Actinomyces sp. HMT897
KEGG pathway acth04156
Organism: Actinomyces sp. HMT897 (Prokaryotes > Bacteria > Actinomycetota > Actinomyces)
Derived from the reference map by orthology, which does not show that the pathway is active here.
Only part of this genome's gene assignments is listed here.
Class: Cellular Processes > Cell growth and death

## Genes
dnaK (JJJ15_05260): molecular chaperone DnaK [K04043]
groL (JJJ15_07920): (GenBank) chaperonin GroEL [K04077; EC 5.6.1.7]
